Tryptophan metabolism in Pelistega indica
Subsystem of 1414851.3 (emmamglass/ProbioticsAndWomensHealth), a genome-scale metabolic model of Pelistega indica. It holds 11 reactions and 17 genes.
The model file names no subsystems; reactions are grouped by the subsystem or pathway that their identifiers have in BiGG, VMH, KEGG or MetaCyc, so a group may be only a fragment of its pathway.
Identifiers like ajn:BVL33_15345 are KEGG genes, often of other species, which seem to stand in for this genome's matching genes.

1. Hydorogen-peroxide:hydrogen-peroxide oxidoreductase, EC 1.11.1.21, 1.11.1.6
   2 3-Hydroxyanthranilate + 4 O2 → 2 O2- + Cinnavalininate + 2 H2O2 + 2 H+  (cytosol)
   Genes: ajn:BVL33_15345 or rsa:RSal33209_0845 or gan:UMN179_00526

2. Indole Acetamide Hydrolase, EC 3.5.1.4
   Indole-3-acetamide + H2O → Indoleacetate + NH3  (cytosol)
   Genes: lagg:B0E33_10030 or cad:Curi_c17470 or vei:Veis_0353 or yin:CH53_3717

3. Indole-3-acetaldehyde:NAD+ oxidoreductase, EC 1.2.1.3
   Indoleacetaldehyde + H2O + NAD ⇌ NADH + 2 H+ + Indoleacetate  (cytosol)
   Genes: tas:TASI_1057 or asw:CVS48_10235 or mpc:Mar181_3454

4. L-Tryptophan Indole-Lyase (Deaminating; Pyruvate-Forming), EC 4.1.99.1
   L-Tryptophan + H2O ⇌ indol + NH3 + Pyruvate  (cytosol)
   Genes: lax:APT61_22105

5. 2-Aminomuconate Aminohydrolase, EC 3.5.99.5
   o-Aminomuconate + H2O → 4-Oxalocrotonate + NH3  (cytosol)
   Genes: lus:E5843_08250 or sufl:FIL70_14010 or drg:H9K76_22890 or tje:TJEJU_1408

6. 2-Oxoadipate Dehydrogenase Complex, EC 1.2.4.2, 1.8.1.4, 2.3.1.61
   NAD + CoA + 2-Oxoadipate ⇌ NADH + CO2 + Glutaryl-CoA  (cytosol)
   Genes: amim:MIM_c13330

7. Tryptamine:Oxygen Oxidoreductase(Deaminating), EC 1.4.3.22, 1.4.3.4, 1.4.3.6
   Tryptamine + H2O + O2 → NH3 + H2O2 + Indoleacetaldehyde  (cytosol)
   Genes: phn:PAEH1_06905

8. Serotonin Oxidase, EC 1.4.3.4
   Serotonin + H2O + O2 → NH3 + H2O2 + 5-Hydroxyindoleacetaldehyde  (cytosol)
   Genes: phn:PAEH1_06905

9. 5-Hydroxyindoleacetaldehyde:NAD+ oxidoreductase, EC 1.2.1.3
   5-Hydroxyindoleacetaldehyde + H2O + NAD ⇌ 5-Hydroxyindoleacetate + NADH + 2 H+  (cytosol)
   Genes: tas:TASI_1057 or asw:CVS48_10235 or mpc:Mar181_3454

10. 3-Hydroxykynurenamine:Oxygen Oxidoreductase(Deaminating)(Flavin-Containing), EC 1.4.3.4
   3-Hydroxykynurenamine + O2 → Quinoline-4,8-diol + NH3 + H2O2  (cytosol)
   Genes: phn:PAEH1_06905

11. 5-Hydroxykynurenamine:Oxygen Oxidoreductase(Deaminating)(Flavin-Containing), EC 1.4.3.4
   5-Hydroxykynurenamine + O2 → Quinoline-4,6-diol + NH3 + H2O2  (cytosol)
   Genes: phn:PAEH1_06905

Genes: ajn:BVL33_15345, rsa:RSal33209_0845, gan:UMN179_00526, lagg:B0E33_10030, cad:Curi_c17470, vei:Veis_0353, yin:CH53_3717, lax:APT61_22105, tas:TASI_1057, asw:CVS48_10235, mpc:Mar181_3454, lus:E5843_08250, sufl:FIL70_14010, drg:H9K76_22890, tje:TJEJU_1408, amim:MIM_c13330, phn:PAEH1_06905